SRR9220374.asm1 (Gibbons-Lab/2021_microbiome_course_data): Respiratory chain
Organism: an organism or community that the file does not name
3 reactions and 11 genes.
The model file names no subsystems; reactions are grouped by the subsystem or pathway that their identifiers have in BiGG, VMH, KEGG or MetaCyc, so a group may be only a fragment of its pathway.

- Hydrogen [extracellular space] + 2 H+ [cytosol] + Menaquinone 6 [cytosol] => 2 H+ [extracellular space] + Menaquinol 6 [cytosol]. HYDA1, encoded by k141_51_84 and k141_51_85 and k141_51_87.
- H+ + Menaquinone 6 + NADPH => Menaquinol 6 + NADP+ in the cytosol. NADPHQR, encoded by k141_47_32.
- 3 H+ [cytosol] + Menaquinone 6 [cytosol] + NADPH [cytosol] => 2 H+ [extracellular space] + Menaquinol 6 [cytosol] + NADP+ [cytosol]. NDH 1, encoded by k141_48_69 and k141_48_70 and k141_48_71 and k141_48_75 and k141_48_79 and k141_48_80 and k141_48_81.